m1GEM (ssbio/Alveolar-Macrophage): Fructose and mannose metabolism
Organism: Homo sapiens
15 reactions and 21 genes.

1. D-Glucitol:NAD+ 2-oxidoreductase, EC 1.1.1.14
   D-glucitol + NAD+ <-> fructose + H+ + NADH  (cytosol)
   Genes: SORD

2. ATP:D-fructose 6-phosphotransferase, EC 2.7.1.1
   ATP + fructose -> ADP + fructose-6-phosphate + H+  (cytosol)
   Genes: HKDC1 or HK1 or HK2 or HK3
   Evidence: PMID 16906315, 7061426, 7150652, 8717435

3. MAR04297, EC 2.7.1.105
   ATP + fructose-6-phosphate -> ADP + fructose-2,6-bisphosphate + H+  (cytosol)
   Genes: PFKFB4 or PFKFB2 or PFKFB1 or PFKFB3
   Evidence: PMID 7506254, 7688733

4. beta-D-fructose-2,6-bisphosphate 2-phosphohydrolase, EC 3.1.3.46, 3.1.3.11
   fructose-2,6-bisphosphate + H2O -> fructose-6-phosphate + Pi  (cytosol)
   Genes: TIGAR or PFKFB4 or PFKFB2 or PFKFB1 or PFKFB3
   Evidence: PMID 11245921, 12379646, 15170386, 15581487, 16316985, 2837207

5. D-mannose-6-phosphate aldose-ketose-isomerase, EC 5.3.1.8
   fructose-6-phosphate <-> mannose-6-phosphate  (cytosol)
   Genes: MPI
   Evidence: PMID 10571009, 12231825, 15033941, 2085314, 7702210, 8381960

6. D-mannose 6-phosphate 1,6-phosphomutase, EC 5.4.2.8
   mannose-6-phosphate -> mannose-1-phosphate  (cytosol)
   Genes: PMM1 or GCSH
   Evidence: PMID 10593562, 12889654, 15361947

7. GDP:D-mannose-1-phosphate guanylyltransferase, EC 2.7.7.22, 2.7.7.13
   GDP + H+ + mannose-1-phosphate -> GDP-mannose + Pi  (cytosol)
   Genes: RNF123 or GMPPB
   Evidence: PMID 13876695

8. GDP-alpha-D-mannose 4,6-hydro-lyase (GDP-4-dehydro-alpha-D-rhamnose-forming), EC 4.2.1.47
   GDP-mannose -> GDP-4-dehydro-6-deoxy-D-mannose + H2O  (cytosol)
   Genes: GMDS
   Evidence: PMID 9893952

9. GDP-L-fucose:NADP+ 4-oxidoreductase (3,5-epimerizing), EC 1.1.1.271
   GDP-4-dehydro-6-deoxy-D-mannose + H+ + NADH -> GDP-L-fucose + NAD+  (cytosol)
   Genes: GFUS
   Evidence: PMID 10410995, 2428310, 9603974

10. GDP-L-fucose:NADP+ 4-oxidoreductase (3,5-epimerizing), EC 1.1.1.271
   GDP-4-dehydro-6-deoxy-D-mannose + H+ + NADPH -> GDP-L-fucose + NADP+  (cytosol)
   Genes: GFUS

11. GTP:alpha-D-mannose-1-phosphate guanylyltransferase, EC 2.7.7.13
   GTP + H+ + mannose-1-phosphate -> GDP-mannose + PPi  (cytosol)
   Genes: GMPPB
   Evidence: PMID 10025667, 8549746, 9451026

12. D-Glucitol:NADP+ 1-oxidoreductase, EC 1.1.1.21
   D-glucitol + NADP+ <-> glucose + H+ + NADPH  (cytosol)
   Genes: AKR1B1 or AKR1B10

13. ATP:6-deoxy-L-galactose 1-phosphotransferase, EC 2.7.1.52
   6-deoxy-L-galactose + ATP <-> ADP + H+ + L-fucose-1-phosphate  (cytosol)
   Genes: FCSK
   Evidence: PMID 12056818, 12413479

14. GTP:beta-L-fucose-1-phosphate guanylyltransferase, EC 2.7.7.30
   GTP + H+ + L-fucose-1-phosphate -> GDP-L-fucose + PPi  (cytosol)
   Genes: FPGT
   Evidence: PMID 5646162, 6251080

15. ATP:D-mannose 6-phosphotransferase, EC 2.7.1.1
   ATP + mannose -> ADP + H+ + mannose-6-phosphate  (cytosol)
   Genes: HKDC1 or HK1 or HK2 or HK3
   Evidence: PMID 16906315, 7061426, 7150652, 8717435

Genes: PFKFB4, PFKFB2, PFKFB1, PFKFB3, SORD, AKR1B1, AKR1B10, HKDC1, HK1, HK2, HK3, MPI, PMM1, GCSH, RNF123, GMPPB, GMDS, GFUS, FPGT, FCSK, TIGAR